BC07LN_41 (blhansen/GEM_method_review), a genome-scale metabolic model of an organism or community that the file does not name: subsystems with one or two reactions
The model file names no subsystems; reactions are grouped by the subsystem or pathway that their identifiers have in BiGG, VMH, KEGG or MetaCyc, so a group may be only a fragment of its pathway.

Propanoate metabolism
1. 2-Hydroxybutyrate:NAD+ oxidoreductase (2HBO), EC 1.1.1.27
   2-hydroxybutyric acid + NAD(1-) ⇌ 2-oxobutanoate + H+ + NADH(2-)  (cytoplasm)
   Genes: HGNC:21481 or HGNC:28335 or HGNC:30866 or (HGNC:6535 and HGNC:6541) or HGNC:6535 or HGNC:6541 or HGNC:6544
2. 3-hydroxypropanoate:NAD+ oxidoreductase beta-Alanine metabolism / Propanoate metabolism EC:1.1.1.59 (r0365)
   3-hydroxypropionate + NAD(1-) → H+ + 3-oxopropanoate + NADH(2-)  (mitochondrion)

Membrane Lipid Metabolism
1. acetyl-CoA carboxylase (ACCOAC), EC 6.4.1.2
   acetyl-CoA(4-) + ATP(4-) + hydrogencarbonate → ADP(3-) + H+ + malonyl-CoA(5-) + phosphate  (cytoplasm)
   Genes: HGNC:84 or HGNC:84 or (HGNC:84 and HGNC:85) or (HGNC:84 and HGNC:85) or HGNC:84 or (HGNC:85 and HGNC:84) or (HGNC:84 and HGNC:85) or HGNC:84 or (HGNC:84 and HGNC:85) or HGNC:84

Murein Recycling
1. N-acetylglucosamine kinase (ACGAMK), EC 2.7.1.59
   aldehydo-N-acetyl-D-glucosamine + ATP(4-) → N-acetyl-D-glucosamine 6-phosphate(2-) + ADP(3-) + H+  (cytoplasm)
   Genes: HGNC:17174

Aminosugars metabolism
1. phosphoacetylglucosamine mutase (ACGAMPM), EC 5.4.2.3
   N-acetyl-D-glucosamine 6-phosphate(2-) ⇌ 2-acetamido-2-deoxy-D-glucopyranose 1-phosphate  (cytoplasm)
   Genes: HGNC:8907

Alanine and Aspartate Metabolism
1. alanine-glyoxylate transaminase (irreversible), (peroxisomal) (AGTix), EC 2.6.1.44
   L-alanine + glyoxylate → glycine + pyruvate  (peroxisome)
   Genes: HGNC:341

Pentose and glucuronate interconversions
1. arabinose reductase (ARABR), EC 1.1.1.2, 1.1.1.21
   L-arabinose + H+ + NADPH(4-) → L-arabinitol + NADP(3-)  (cytoplasm)
   Genes: HGNC:380 or HGNC:381 or HGNC:389

R Group Synthesis
1. R group artificial flux (C16:1) (ARTFR12)
   FADH2(2-) [mitochondrion] + 4 H+ [mitochondrion] + (E)-hexadec-2-enoyl-CoA(4-) [cytoplasm] → fatty acyl-CoA [cytoplasm] + FAD [mitochondrion]
2. R group to palmitate conversion (ARTPLM3)
   fatty acyl-CoA ⇌ 4 H+ + palmitoyl-CoA(4-)  (cytoplasm)

Heme Degradation
1. Heme oxygenase 1 (HOXG), EC 1.14.99.3
   5 H+ + 3 NADPH(4-) + 3 dioxygen + ferroheme b → biliverdin(2-) + carbon monoxide + iron(2+) + 3 H2O + 3 NADP(3-)  (cytoplasm)
   Genes: HGNC:5013 or HGNC:5014
2. Nad(p)h biliverdin reductase (BILIRED), EC 1.3.1.24
   biliverdin(2-) + H+ + NADPH(4-) → bilirubin(2-) + NADP(3-)  (cytoplasm)
   Genes: HGNC:1062 or HGNC:1063

Nucleotide Metabolism
1. CTP synthase (NH3) (CTPS1), EC 6.3.4.2
   ATP(4-) + ammonium + UTP(4-) → ADP(3-) + CTP(4-) + 2 H+ + phosphate  (cytoplasm)
   Genes: HGNC:2519 or HGNC:2520

Purine and Pyrimidine Biosynthesis
1. CTP synthase (glutamine) (CTPS2), EC 6.3.4.2
   ATP(4-) + L-glutamine + H2O + UTP(4-) → ADP(3-) + CTP(4-) + L-glutamate(1-) + 2 H+ + phosphate  (cytoplasm)
   Genes: HGNC:2519 or HGNC:2520

Pyrimidine metabolism
1. dCMP deaminase (DCMPDA), EC 3.5.4.12
   dCMP(2-) + H2O + H+ → dUMP(2-) + ammonium  (cytoplasm)
   Genes: HGNC:2710

Folate Metabolism
1. Glycolaldehyde dehydrogenase (GCALDD), EC 1.2.1.21
   glycolaldehyde + H2O + NAD(1-) → glycolate + 2 H+ + NADH(2-)  (cytoplasm)
   Genes: HGNC:15472 or HGNC:402 or HGNC:403 or HGNC:405 or HGNC:409 or HGNC:410 or HGNC:411 or HGNC:412 or HGNC:877

Glycine and Serine Metabolism
1. glycerate kinase (GLYCK2), EC 2.7.1.165, 2.7.1.31
   ATP(4-) + D-glycerate → 2-phosphonato-D-glycerate(3-) + ADP(3-) + H+  (cytoplasm)

Nitrogen metabolism
1. carboxylic acid dissociation (H2CO3D)
   CO2 + H2O ⇌ H+ + hydrogencarbonate  (cytoplasm)
   Genes: HGNC:1368 or HGNC:1371 or HGNC:1372 or HGNC:1373 or HGNC:1374 or HGNC:1375 or HGNC:1380 or HGNC:1381 or HGNC:1383 or HGNC:14914

Cell Envelope Biosynthesis
1. mannose-1-phosphate guanylyltransferase (GDP) (MAN1PT2), EC 2.7.7.22
   GDP(3-) + H+ + D-mannose 1-phosphate → GDP-alpha-D-mannose(2-) + phosphate  (cytoplasm)
   Genes: HGNC:22923 or HGNC:22932
2. UDP-N-acetylglucosamine diphosphorylase (UAGDP), EC 2.7.7.23
   2-acetamido-2-deoxy-D-glucopyranose 1-phosphate + H+ + UTP(4-) → diphosphate(3-) + UDP-N-acetyl-alpha-D-glucosamine(2-)  (cytoplasm)
   Genes: HGNC:12457 or HGNC:28082

Anaplerotic Reactions
1. malic enzyme (NADP) (ME2), EC 1.1.1.40
   (S)-malate(2-) + NADP(3-) → CO2 + NADPH(4-) + pyruvate  (cytoplasm)
   Genes: HGNC:6983

C5-Branched dibasic acid metabolism
1. mesaconate--CoA ligase (ADP-forming), mitochondrial (MECOALm)
   ATP(4-) + coenzyme A(4-) + mesaconate(2-) ⇌ ADP(3-) + mesaconyl-CoA + phosphate  (mitochondrion)
2. mesaconate--CoA ligase (GDP-forming) (MECOAS1m)
   coenzyme A(4-) + GTP(4-) + mesaconate(2-) ⇌ GDP(3-) + mesaconyl-CoA + phosphate  (mitochondrion)

Inositol phosphate metabolism
1. phosphatidylinositol-4,5-bisphosphate 5-phosphatase, nuclear (PI45P5Pn)
   H2O + 1-phosphatidyl-1D-myo-inositol 4,5-bisphosphate → 5 H+ + 1-phosphatidyl-1D-myo-inositol 4-phosphate(3-) + phosphate  (nucleus)

Redox Metabolism
1. Peroxidase (multiple substrates) (PRDX), EC 1.11.1.21, 1.11.1.6, 1.11.1.7
   hydrogen peroxide + methanol → formaldehyde + 2 H2O  (cytoplasm)
   Genes: HGNC:16753 or HGNC:3423

Vitamin D
1. Previtamin D3 formation (PVD3)
   cholesta-5,7-dien-3beta-ol ⇌ Previtamin D3  (cytoplasm)
2. Vitamin D3 formation (VD3)
   Previtamin D3 ⇌ calciol  (cytoplasm)

Urea cycle/amino group metabolism
1. Sarcosine dehydrogenase (m) (SARDHm)
   FAD + sarcosine + (6S)-5,6,7,8-tetrahydrofolate(2-) → FADH2(2-) + glycine + (6R)-5,10-methylenetetrahydrofolate(2-)  (mitochondrion)
   Genes: HGNC:10536

NAD Metabolism
1. Nicotinate D-ribonucleotide:pyrophosphate phosphoribosyltransferase Nicotinate and nicotinamide metabolism EC:2.4.2.11 (r0391)
   nicotinate D-ribonucleotide(2-) + diphosphate(3-) ⇌ H+ + nicotinic acid + 5-O-phosphonato-alpha-D-ribofuranosyl diphosphate(5-)  (cytoplasm)
   Genes: HGNC:30450 or HGNC:9755

Pyrimidine synthesis
1. RE1530 (RE1530C)
   dGTP + 2'-deoxyuridine ⇌ dGDP(2-) + dUMP(2-) + H+  (cytoplasm)

Glycosphingolipid metabolism
1. RE2677 (RE2677C)
   N-acylsphingosine + UDP-D-galactose(2-) → N-acyl-beta-D-galactosylsphingosine + H+ + UDP(3-)  (cytoplasm)
2. RE2677 (RE2677G)
   N-acylsphingosine + UDP-D-galactose(2-) → N-acyl-beta-D-galactosylsphingosine + H+ + UDP(3-)  (Golgi apparatus)

Purine synthesis
1. adenosine kinase (ADNK3)
   adenosine + GTP(4-) → AMP(2-) + GDP(3-) + H+  (cytoplasm)

Transport, Glycosomal
1. Phosphate transporter, peroxisome (PItx)
   phosphate [cytoplasm] ⇌ phosphate [peroxisome]

D-Alanine metabolism
1. pyruvate peroxisomal transport via proton symport (PYRt2p)
   H+ [cytoplasm] + pyruvate [cytoplasm] ⇌ H+ [peroxisome] + pyruvate [peroxisome]
   Genes: HGNC:10922 or HGNC:10928

Secondary transporters
1. Major Facilitator(MFS) TCDB:2.A.18.6.3 (r1143)
   L-aspartate(1-) [extracellular space] + sodium(1+) [extracellular space] → L-aspartate(1-) [cytoplasm] + sodium(1+) [cytoplasm]

Drug metabolism
1. uptake of torasemide into hepatocytes via OAT1 (TMDOATthc)
   2-oxoglutarate(2-) [cytoplasm] + sodium(1+) [extracellular space] + Torasemide [extracellular space] ⇌ 2-oxoglutarate(2-) [extracellular space] + sodium(1+) [cytoplasm] + Torasemide [cytoplasm]
   Genes: HGNC:10970
2. uptake of torasemide into enterocytes via diffusion (TMDtd)
   Torasemide [extracellular space] ⇌ Torasemide [cytoplasm]